A KEGG organism pathway
Organism: Moniliophthora roreri (Eukaryotes > Fungi > Basidiomycetes > Agaricomycetes)
Genes are placed on KEGG's reference pathway by orthology. The organism may not use every step.

Reactions
- Benzoate => 4-Hydroxybenzoate. Benzoate + [Reduced NADPH---hemoprotein reductase] + Oxygen <=> 4-Hydroxybenzoate + [Oxidized NADPH---hemoprotein reductase] + H2O (R01295, EC 1.14.14.92). Catalysed by benzoate 4-monooxygenase: Moror_1895.
- Phenol => 4-Hydroxybenzoate. 4-Hydroxybenzoate <=> Phenol + CO2 (R01238, EC 4.1.1.61). Catalysed by flavin prenyltransferase: Moror_16771.
- epsilon-Caprolactone => 6-Hydroxyhexanoic acid. epsilon-Caprolactone + H2O <=> 6-Hydroxyhexanoic acid (R03751, EC 3.1.1.17). Catalysed by gluconolactonase: Moror_10434.
- 1-Hydroxymethylnaphthalene => 1-Naphthaldehyde. 1-Hydroxymethylnaphthalene + NAD+ <=> 1-Naphthaldehyde + NADH + H+ (R06917, EC 1.1.1.1). Catalysed by S-(hydroxymethyl)glutathione dehydrogenase / alcohol dehydrogenase: Moror_1408; alcohol dehydrogenase, propanol-preferring: Moror_2996, Moror_2997, Moror_526, Moror_6676, Moror_971.
- (2-Naphthyl)methanol => 2-Naphthaldehyde. (2-Naphthyl)methanol + NAD+ <=> 2-Naphthaldehyde + NADH + H+ (R06927, EC 1.1.1.1). Catalysed by S-(hydroxymethyl)glutathione dehydrogenase / alcohol dehydrogenase: Moror_1408; alcohol dehydrogenase, propanol-preferring: Moror_2996, Moror_2997, Moror_526, Moror_6676, Moror_971.

This pathway is Degradation of aromatic compounds - Moniliophthora roreri.
KEGG pathway mrr01220
Class: Pathway map
